One subsystem of Model Exported from COBRA Toolbox (hongzhonglu/yeast_GEM_multi_omics_analysis), a genome-scale metabolic model of Saccharomyces cerevisiae S288C: 22 reactions and 24 genes.

1. alanyl-tRNA synthetase
   ATP + L-alanine + tRNA(Ala) → Ala-tRNA(Ala) + AMP + diphosphate  (cytoplasm)
   Genes: ALA1

2. arginyl-tRNA synthetase
   ATP + L-arginine + tRNA(Arg) → AMP + Arg-tRNA(Arg) + diphosphate  (cytoplasm)
   Genes: YDR341C

3. Asparaginyl-tRNA synthetase
   ATP + L-asparagine + tRNA(Asn) → AMP + Asn-tRNA(Asn) + diphosphate  (cytoplasm)
   Genes: DED81

4. Aspartyl-tRNA synthetase
   ATP + L-aspartate + tRNA(Asp) → AMP + Asp-tRNA(Asp) + diphosphate  (cytoplasm)
   Genes: DPS1

5. cysteinyl-tRNA synthetase
   ATP + L-cysteine + tRNA(Cys) → AMP + Cys-tRNA(Cys) + diphosphate  (cytoplasm)
   Genes: CRS1

6. glutaminyl-tRNA synthetase
   ATP + L-glutamine + tRNA(Gln) → AMP + diphosphate + Gln-tRNA(Gln)  (cytoplasm)
   Genes: GLN4

7. glutamyl-tRNA synthetase
   ATP + L-glutamate + tRNA(Glu) → AMP + diphosphate + Glu-tRNA(Glu)  (cytoplasm)
   Genes: GUS1

8. glycyl-tRNA synthetase
   ATP + L-glycine + tRNA(Gly) → AMP + diphosphate + Gly-tRNA(Gly)  (cytoplasm)
   Genes: GRS1 or GRS2

9. histidyl-tRNA synthetase
   ATP + L-histidine + tRNA(His) → AMP + diphosphate + His-tRNA(His)  (cytoplasm)
   Genes: HTS1

10. isoleucyl-tRNA synthetase
   ATP + L-isoleucine + tRNA(Ile) → AMP + diphosphate + Ile-tRNA(Ile)  (cytoplasm)
   Genes: ILS1

11. leucyl-tRNA synthetase
   ATP + L-leucine + tRNA(Leu) → AMP + diphosphate + Leu-tRNA(Leu)  (cytoplasm)
   Genes: CDC60

12. lysyl-tRNA synthetase
   ATP + L-lysine + tRNA(Lys) → AMP + diphosphate + Lys-tRNA(Lys)  (cytoplasm)
   Genes: KRS1

13. lysyl-tRNA synthetase
   ATP + L-lysine + tRNA(Lys) → AMP + diphosphate + Lys-tRNA(Lys)  (cytoplasm)
   Genes: MSK1

14. methionyl-tRNA synthetase
   ATP + L-methionine + tRNA(Met) → AMP + diphosphate + Met-tRNA(Met)  (cytoplasm)
   Genes: MES1

15. phenylalanyl-tRNA synthetase
   ATP + L-phenylalanine + tRNA(Phe) → AMP + diphosphate + Phe-tRNA(Phe)  (cytoplasm)
   Genes: FRS2 and FRS1

16. prolyl-tRNA synthetase
   ATP + L-proline + tRNA(Pro) → AMP + diphosphate + Pro-tRNA(Pro)  (cytoplasm)
   Genes: YHR020W
   Note: model.S(601,719) curated (PR #222)

17. seryl-tRNA synthetase
   ATP + L-serine + tRNA(Ser) → AMP + diphosphate + Ser-tRNA(Ser)  (cytoplasm)
   Genes: SES1 or DIA4

18. threonyl-tRNA synthetase
   ATP + L-threonine + tRNA(Thr) → AMP + diphosphate + Thr-tRNA(Thr)  (cytoplasm)
   Genes: THS1

19. tryptophanyl-tRNA synthetase
   ATP + L-tryptophan + tRNA(Trp) → AMP + diphosphate + Trp-tRNA(Trp)  (cytoplasm)
   Genes: WRS1

20. tyrosyl-tRNA synthetase
   ATP + L-tyrosine + tRNA(Tyr) → AMP + diphosphate + Tyr-tRNA(Tyr)  (cytoplasm)
   Genes: TYS1

21. valyl-tRNA synthetase
   ATP + L-valine + tRNA(Val) → AMP + diphosphate + Val-tRNA(Val)  (cytoplasm)
   Genes: VAS1

22. valyl-tRNA synthetase
   ATP + L-valine + tRNA(Val) → AMP + diphosphate + Val-tRNA(Val)  (cytoplasm)
   Genes: VAS1

Genes: ALA1, YDR341C, DED81, DPS1, CRS1, GLN4, GUS1, GRS1, GRS2, HTS1, ILS1, CDC60, KRS1, MSK1, MES1, FRS2, FRS1, YHR020W, SES1, DIA4, THS1, WRS1, TYS1, VAS1

Subsystem: tRNA metabolism